AGORA2 Bacillus cereus Rock4 18: Vitamin B6 metabolism
Organism: Bacillus cereus Rock4 18
8 reactions and 10 genes.

1. Erythrose 4-phosphate dehydrogenase (E4PD), EC 1.2.1.72
   D-Erythrose 4-phosphate + H2O + NAD+ <-> 4-Phospho-D-erythronate + 2 H+ + NADH  (cytosol)
   Genes: 526988.3.5507.peg

2. Erythronate 4-phosphate (4per) dehydrogenase (PERD), EC 1.1.1.290
   4-Phospho-D-erythronate + NAD+ <-> H+ + NADH + 2-Oxo-3-hydroxy-4-phosphobutanoate  (cytosol)
   Genes: 526988.3.3507_4.peg

3. O-Phospho-4-hydroxy-L-threonine:2-oxoglutarate aminotransferase (OHPBAT), EC 2.6.1.52
   L-glutamate + 2-Oxo-3-hydroxy-4-phosphobutanoate <-> 2-Oxoglutarate + O-Phospho-4-hydroxy-L-threonine  (cytosol)
   Genes: 526988.3.3506.peg

4. 4-Hydroxy-L-threonine synthase (4HTHRS), EC 4.2.3.1
   H2O + O-Phospho-4-hydroxy-L-threonine -> 4-Hydroxy-L-threonine + phosphate  (cytosol)
   Genes: BCERE0024_RS08685 or WP_000276421.1

5. Pyridoxine biosynthesis glutamine amidotransferase (PLPS), EC 2.4.2.-
   Glyceraldehyde 3-phosphate + L-glutamine + D-ribulose 5-phosphate(2-) -> L-glutamate + 3 H2O + H+ + phosphate + Pyridoxal 5-phosphate  (cytosol)
   Genes: BCERE0024_RS00065 or BCERE0024_RS00070

6. Pyridoxamine Kinase (PYDAMK), EC 2.7.1.35
   ATP + Pyridoxamine -> ADP + H+ + Pyridoxamine 5-phosphate  (cytosol)
   Genes: BCERE0024_RS08690 or WP_000612653.1

7. Pyridoxal Kinase (PYDXK), EC 2.7.1.35
   ATP + Pyridoxal -> ADP + H+ + Pyridoxal 5-phosphate  (cytosol)
   Genes: 526988.3.5766_12.peg

8. Pyridoxine Kinase (PYDXNK), EC 2.7.1.35
   ATP + Pyridoxine -> ADP + H+ + Pyridoxine 5-phosphate  (cytosol)
   Genes: WP_000612653.1 or BCERE0024_RS08690